A KEGG organism pathway
Organism: Bacillus subtilis subsp. subtilis RO-NN-1 (Prokaryotes > Bacteria > Bacilli > Bacillus)
Genes are placed on KEGG's reference pathway by orthology. The organism may not use every step.

Interactions and regulation (reference wiring, genes placed by orthology)
- Orthophosphate is linked to phoR (relation type not given).
- phoR activates phoP/yclJ by phosphorylation.
- phoP/yclJ induces expression of phoB/I33_1068 [ALP] and I33_0303 [phoD].
- cssS activates cssR by phosphorylation.
- cssR induces expression of I33_1452 [degP]/I33_3407 [degP].
- I33_3262 [comX] activates comp.
- comp activates comA by phosphorylation.
- degS activates degU by phosphorylation.
- Bacitracin/Ramoplanin A2/Vancomycin is linked to liaS (relation type not given).
- liaS activates liaR by phosphorylation.
- liaR induces expression of I33_3423 [liaI], I33_3422 [liaH], I33_3421 [liaG], liaS and liaR.
- I33_3525 [desK]/I33_2153 [desK] activates I33_3524 [desR]/I33_2154 [desR] by phosphorylation.
- I33_3524 [desR]/I33_2154 [desR] induces expression of I33_0567 [FAD6]/I33_2152 [FAD6].
- Oxygen is linked to resE (relation type not given).
- resE activates resD by phosphorylation.
- resD induces expression of I33_1669 [COX15].
- yycG activates I33_4211 [vicR] by phosphorylation.
- I33_4211 [vicR] induces expression of I33_3564 [sacB].
- ydfH activates ydfI by phosphorylation.
- ydfI induces expression of I33_0616 [ydfJ].
- Bacitracin is linked to bceS (relation type not given).
- bceS activates bceR by phosphorylation.
- bceR induces expression of I33_3094 [bceA] and I33_3093 [bceB].
- yxdK activates yxdJ by phosphorylation.
- yxdJ induces expression of I33_4133 [yxdL] and I33_4132 [yxdM].
- The complex of cheA + I33_0395 [mcp] group (I33_0395 [mcp], I33_1573 [mcp], I33_2089 [mcp], I33_3210 [mcp], I33_3211 [mcp], I33_3212 [mcp], I33_3213 [mcp], I33_3491 [mcp]) + I33_1831 [cheW] activates cheY/I33_2006 [cheY], cheB and I33_1580 [cheV] by phosphorylation.
- cheB inhibits I33_0395 [mcp] group by demethylation.
- I33_2332 [cheR] activates I33_0395 [mcp] group by methylation.
- kinB activates I33_3858 [spo0F] by phosphorylation.
- I33_3858 [spo0F] activates spo0B by phosphorylation.
- spo0B activates spo0A by phosphorylation.
- kinA activates I33_3858 [spo0F] by phosphorylation.
- kinC activates spo0A and I33_3858 [spo0F] by phosphorylation.
- kinD activates I33_3858 [spo0F] and spo0A by phosphorylation.
- kinE activates I33_3858 [spo0F] and spo0A by phosphorylation.
- Magnesium cation/Citrate is linked to citS (relation type not given).
- citS activates citT by phosphorylation.
- citT induces expression of I33_0859 [citM].
- Succinate/Fumarate is linked to dctS (relation type not given).
- dctS activates I33_0510 [dctR] by phosphorylation.
- I33_0510 [dctR] induces expression of I33_0511 [dctA].
- (S)-Malate is linked to malK (relation type not given).
- malK activates malR.
- malR induces expression of I33_2428 [ME2] group (I33_2428 [ME2], I33_3849 [ME2], I33_2981 [ME2], I33_3044 [ME2]) and I33_3250 [maeN]/I33_4034 [maeN].
- lytS activates lytT by phosphorylation.
- lytT induces expression of I33_2946 [lrgA] and I33_2945 [lrgB].
- natK activates natR by phosphorylation.
- natR induces expression of the complex of I33_0316 [natA] + I33_0317 [natB].
- I33_0786 [yesM] activates yesM by phosphorylation.
- glnL induces expression of I33_0283 [glsA]/I33_1665 [glsA] and I33_0282 [glnT].
- flgM inhibits sigD.

Genes
- phoR (I33_2967): alkaline phosphatase synthesis sensor protein PhoR [K07636; EC 2.7.13.3]
- phoP (I33_2968): alkaline phosphatase synthesis transcriptional regulatory protein PhoP [K07658]
- yclJ (I33_0605): two-component response regulator YclJ [K07658]
- I33_1068: alkaline phosphatase 4 [K01077; EC 3.1.3.1]
- phoB (I33_0661): alkaline phosphatase 3 [K01077; EC 3.1.3.1]
- I33_0303: alkaline phosphatase D [K01113; EC 3.1.3.1]
- pstS (I33_2582): PstS [K02040]
- cssS (I33_3410): sensor protein CssS [K07650; EC 2.7.13.3]
- cssR (I33_3409): transcriptional regulatory protein CssR [K07770]
- I33_1452: trypsin domain protein [K04771; EC 3.4.21.107]
- I33_3407: putative serine protease do-like htrA [K04771; EC 3.4.21.107]
- I33_3642: flagellin [K02406]
- I33_3665: flagellin [K02406]
- sigD (I33_1834): RNA polymerase sigma-D factor [K02405]
- I33_1540: chemotaxis protein motA [K02556]
- I33_3027: chemotaxis protein PomA [K02556]
- resE (I33_2376): sensor protein histidine kinase resE [K07651; EC 2.7.13.3]
- resD (I33_2377): transcriptional regulatory protein ResD [K07775]
- I33_1669: cytochrome aa3-controlling protein [K02259; EC 1.17.99.9]
- yycG (I33_4210): sensor protein YycG [K07652; EC 2.7.13.3]
- I33_4211: transcriptional regulatory protein YycF [K07668]
- I33_3564: levansucrase [K00692; EC 2.4.1.10]
- dnaA (I33_0001): chromosomal replication initiator protein DnaA [K02313]
- bceS (I33_3095): sensor protein BceS [K11629; EC 2.7.13.3]
- bceR (I33_3096): sensory transduction protein BceR [K11630]
- I33_3094: bacitracin export ATP-binding protein BceA [K11631]
- I33_3093: bacitracin export permease protein BceB [K11632]
- dltA (I33_4006): D-alanine-activating enzyme [K03367; EC 6.1.1.13]
- I33_4007: protein DltB [K03739]
- dltC (I33_4008): D-alanyl carrier protein [K14188; EC 6.1.1.13]
- I33_4009: protein DltD [K03740]
- I33_0947: YfiX [K14205; EC 2.3.2.3]
- yxdK (I33_4134): sensor protein YxdK [K11633; EC 2.7.13.3]
- yxdJ (I33_4135): sensory transduction protein YxdJ [K11634]
- I33_4133: ABC transporter ATP-binding protein YxdL [K11635]
- I33_4132: ABC transporter permease protein YxdM [K11636]
- I33_2202: YokZ [K07260; EC 3.4.17.14]
- ykoG (I33_1492): response regulator YkoG [K18941]
- kinA (I33_1577): sporulation sensor histidine kinase A [K02491; EC 2.7.13.3]
- kinB (I33_3236): sporulation sensor histidine kinase B [K07697; EC 2.7.13.3]
- I33_3237: kinase-associated lipoprotein B [K06347]
- kinC (I33_1627): sporulation sensor histidine kinase C [K07698; EC 2.7.13.3]
- kinD (I33_1537): sporulation sensor histidine kinase D [K13532; EC 2.7.13.3]
- kinE (I33_1523): sporulation sensor histidine kinase E [K13533; EC 2.7.13.3]
- I33_3858: sporulation initiation phosphotransferase F [K02490]
- spo0B (I33_2841): sporulation initiation phosphotransferase Spo0B [K06375; EC 2.7.-.-]
- spo0A (I33_2502): sporulation transcriptional regulator Spo0A [K07699]
- citS (I33_0855): Sensory histidine kinase CitS [K11637; EC 2.7.13.3]
- citT (I33_0856): response regulator CitT [K11638]
- I33_0859: Mg(2+)/citrate complex secondary transporter [K11639]
- dctS (I33_0509): C4-dicarboxylate histidine kinase DctS [K11691; EC 2.7.13.3]
- I33_0510: transcriptional regulatory protein dpiA [K11692]
- malK (I33_3244): sensor protein MalK [K11614; EC 2.7.13.3]
- malR (I33_3245): transcriptional regulatory protein MalR [K11615]
- I33_2428: NAD-dependent malic enzyme [K00027; EC 1.1.1.38]
- I33_3849: putative NAD-dependent malic enzyme 3 [K00027; EC 1.1.1.38]
- I33_2981: NAD-dependent malic enzyme [K00027; EC 1.1.1.38]
- I33_3044: putative NAD-dependent malic enzyme 3 [K00027; EC 1.1.1.38]
- I33_3250: Na(+)-malate symporter [K11616]
- I33_4034: citrate/malate transporter [K11616]
- lytS (I33_2948): sensor protein LytS [K07704; EC 2.7.13.3]
- lytT (I33_2947): sensory transduction protein LytT [K07705]
- I33_2946: murein hydrolase regulator LrgA [K05338]
- I33_2945: effector of murein hydrolase [K05339]
- natK (I33_0314): sensor-like histidine kinase [K11640; EC 2.7.13.3]
- natR (I33_0315): DNA-binding response regulator [K11641]
- I33_0316: ATP-binding transport protein NatA [K09697; EC 7.2.2.4]
- I33_0317: protein NatB [K09696]
- I33_3874: nitrate reductase, alpha subunit [K00370; EC 1.7.5.1, 1.7.99.-]
- narH (I33_3873): nitrate reductase, beta subunit [K00371; EC 1.7.5.1, 1.7.99.-]
- narI (I33_3871): respiratory nitrate reductase, gamma subunit [K00374; EC 1.7.5.1, 1.7.99.-]
- narJ (I33_3872): nitrate reductase molybdenum cofactor assembly chaperone [K00373]
- csrA (I33_3666): carbon storage regulator [K03563]
- I33_3262: conserved domain protein [K02253]
- comp (I33_3261): Sensor protein ComP [K07680; EC 2.7.13.3]
- comA (I33_3260): competence protein A [K07691]
- degS (I33_3679): sensor protein DegS [K07777; EC 2.7.13.3]
- degU (I33_3678): transcriptional regulatory protein DegU [K07692]
- I33_3525: histidine kinase, putatice YvfU [K07778; EC 2.7.13.3]
- I33_2153: conserved hypothetical protein [K07778; EC 2.7.13.3]
- I33_3524: conserved hypothetical protein [K07693]
- I33_2154: conserved hypothetical protein [K07693]
- I33_0567: delta5 acyl-lipid desaturase [K10255; EC 1.14.19.23, 1.14.19.45]
- I33_2152: fatty acid desaturase [K10255; EC 1.14.19.23, 1.14.19.45]
- liaS (I33_3419): sensor protein LiaS [K11617; EC 2.7.13.3]
- liaR (I33_3418): sensory transduction protein LiaR [K11618]
- I33_3423: protein LiaI [K11619]
- I33_3422: protein LiaH [K11620]
- I33_3421: protein LiaG [K11621]
- I33_3420: protein LiaF [K11622]
- ydfH (I33_0614): sensor histidine kinase YdfH [K11623; EC 2.7.13.3]
- ydfI (I33_0615): response regulator YdfI [K11624]
- I33_0616: mmpl family [K11625]
- I33_3787: nitrogen regulatory protein P-II [K04751]
- glnA (I33_1939): glutamine synthetase [K01915; EC 6.3.1.2]
- I33_2216: acetate CoA-transferase alpha subunit [K01034; EC 2.8.3.8, 2.8.3.9]
- I33_2215: 3-oxoadipate CoA-transferase subunit B [K01035; EC 2.8.3.8, 2.8.3.9]
- I33_1168: acetyl-CoA acetyltransferase [K00626; EC 2.3.1.9]
- mmgA (I33_2495): acetyl-CoA acetyltransferase [K00626; EC 2.3.1.9]
- I33_0511: aerobic C4-dicarboxylate transport protein [K11103]
- rpoN (I33_3539): RNA polymerase sigma-54 factor [K03092]
- I33_2332: chemotaxis protein methyltransferase [K00575; EC 2.1.1.80]
- I33_0395: methyl-accepting chemotaxis protein TlpC [K03406]
- I33_1573: methyl-accepting chemotaxis protein McpC [K03406]
- I33_2089: YoaH [K03406]
- I33_3210: methyl-accepting chemotaxis protein TlpB [K03406]
- I33_3211: methyl-accepting chemotaxis protein McpA [K03406]
- I33_3212: methyl-accepting chemotaxis protein [K03406]
- I33_3213: methyl-accepting chemotaxis protein McpB [K03406]
- I33_3491: methyl-accepting chemotaxis protein [K03406]
- I33_1831: chemotaxis protein cheW [K03408]
- cheA (I33_1830): chemotaxis histidine kinase CheA [K03407; EC 2.7.13.3]
- I33_2006: conserved hypothetical protein [K03413]
- cheY (I33_1820): chemotaxis response regulator CheY [K03413]
- cheB (I33_1829): protein-glutamate methylesterase CheB [K03412; EC 3.1.1.61, 3.5.1.44]
- I33_1580: chemotaxis protein CheV [K03415]
- glnL (I33_0285): sensory transduction protein GlnL [K07719]
- I33_0283: glutaminase 1 [K01425; EC 3.5.1.2]
- I33_1665: glutaminase 2 [K01425; EC 3.5.1.2]
- I33_0282: amino acid carrier protein AlsT [K11626]
- I33_0786: hypothetical protein [K07718; EC 2.7.13.3]
- yesM (I33_0787): response regulator YesM [K07720]
- I33_4033: cytochrome D ubiquinol oxidase subunit 1 [K00425; EC 7.1.1.7]
- I33_3129: YthA [K00425; EC 7.1.1.7]
- cydB (I33_4032): cytochrome D ubiquinol oxidase, subunit II [K00426; EC 7.1.1.7]
- I33_3130: YthB [K00426; EC 7.1.1.7]
- I33_0886: YfkJ [K25307; EC 3.1.3.48]
- mnaA (I33_3696): UDP-N-acetylglucosamine 2-epimerase [K01791; EC 5.1.3.14]
- I33_2031: endoglucanase [K01179; EC 3.2.1.4]
- flgM (I33_3672): Anti-sigma-28 factor, FlgM [K02398]

This pathway is Two-component system - Bacillus subtilis subsp. subtilis RO-NN-1.
KEGG pathway bsr02020
Class: Environmental Information Processing > Signal transduction

Two-component signal transduction systems enable bacteria to sense, respond, and adapt to changes in their environment or in their intracellular state. Each two-component system consists of a sensor protein-histidine kinase (HK) and a response regulator (RR). In the prototypical two-component pathway, the sensor HK phosphorylates its own conserved His residue in response to a signal(s) in the environment. Subsequently, the phosphoryl group of HK is transferred onto a specific Asp residue on the RR. The activated RR can then effect changes in cellular physiology, often by regulating gene expression. Two-component pathways thus often enable cells to sense and respond to stimuli by inducing changes in transcription.
